One subsystem of MAG4 (Sahak212/metabolic_models), a genome-scale metabolic model of an organism or community that the file does not name: 3 reactions and 3 genes.

- H2O + 4-Guanidinobutanoate -> Urea + GABA in the cytosol. 4-Guanidinobutanoate amidinohydrolase (EC 3.5.3.7), no gene assigned.
- Pyruvate + L-Arginine <-> L-Alanine + 2-Oxo-5-guanidinopentanoate in the cytosol. L-arginine:pyruvate aminotransferase (EC 2.6.1.84), encoded by contig_4_1493871_1492795 or contig_4_66167_64980.
- H+ + 2-Oxo-5-guanidinopentanoate -> CO2 + 4-Guanidinobutanal in the cytosol. 2-oxo-5-Guanidinopentanoate carboxy-lyase (EC 4.1.1.75), encoded by contig_5_10310_8652.

Genes: contig_5_10310_8652, contig_4_1493871_1492795, contig_4_66167_64980

Subsystem: L-arginine degradation IX (arginine:pyruvate transaminase pathway)